1_base (AuReMe/MeneVal): L-leucine biosynthesis
Organism: an organism or community that the file does not name
6 reactions and 6 genes.

reaction | equation | compartment | EC | gene rule | PMID
2-ISOPROPYLMALATESYN-RXN: 2-isopropylmalate synthase | H2O + acetyl-CoA + 3-methyl-2-oxobutanoate → H+ + (2S)-2-isopropylmalate + coenzyme A | cytosol | - | c0091 | -
3-ISOPROPYLMALISOM-RXN: 3-isopropylmalate dehydratase | 2-isopropylmaleate + H2O ⇌ (2S)-2-isopropylmalate | cytosol | - | (c0089) or (c0087) | -
3-ISOPROPYLMALDEHYDROG-RXN: 3-isopropylmalate dehydrogenase | (2R,3S)-3-isopropylmalate + NAD+ → (2S)-2-isopropyl-3-oxosuccinate + NADH + H+ | cytosol | - | (c3361) or (c0090) | -
RXN-7800: 2-Oxo-4-methyl-3-carboxypentanoate decarboxylation | H+ + (2S)-2-isopropyl-3-oxosuccinate → CO2 + 4-methyl-2-oxopentanoate | cytosol | - | - | -
BRANCHED-CHAINAMINOTRANSFERLEU-RXN: Branched-chain amino acid aminotransferase | L-leucine + 2-oxoglutarate ⇌ L-glutamate + 4-methyl-2-oxopentanoate | cytosol | - | c4692 | -
RXN-8991: 3-isopropylmalate dehydratase | (2R,3S)-3-isopropylmalate ⇌ H2O + 2-isopropylmaleate | cytosol | - | (c0087) or (c0089) | -